One subsystem of Lactobacillus plantarum JDM1 (Tjmoutinho/Lactobacillus), a genome-scale metabolic model of Lactiplantibacillus plantarum JDM1: 21 reactions and 29 genes.
The model file names no subsystems; reactions are grouped by the subsystem or pathway that their identifiers have in BiGG, VMH, KEGG or MetaCyc, so a group may be only a fragment of its pathway.

1. ATP:L-aspartate 4-phosphotransferase, EC 2.7.2.4
   ATP + L-Aspartate ⇌ ADP + 4-Phospho-L-aspartate  (cytosol)
   Genes: (644042_._3_._peg_._1942 or 644042_._3_._peg_._810) or 644042_._3_._peg_._425

2. L-Aspartate-4-semialdehyde:NADP+ oxidoreductase (phosphorylating), EC 1.2.1.11
   NADPH + H+ + 4-Phospho-L-aspartate → NADP + Phosphate + L-Aspartate4-semialdehyde  (cytosol)
   Genes: 644042_._3_._peg_._2084 or 644042_._3_._peg_._2084

3. L-Homoserine:NAD+ oxidoreductase, EC 1.1.1.3
   NAD + L-Homoserine ⇌ NADH + H+ + L-Aspartate4-semialdehyde  (cytosol)
   Genes: (644042_._3_._peg_._2058 or 644042_._3_._peg_._463) or (644042_._3_._peg_._2058 or 644042_._3_._peg_._463)

4. L-Homoserine:NADP+ oxidoreductase, EC 1.1.1.3
   NADP + L-Homoserine ⇌ NADPH + H+ + L-Aspartate4-semialdehyde  (cytosol)
   Genes: (644042_._3_._peg_._2058 or 644042_._3_._peg_._463) or (644042_._3_._peg_._2058 or 644042_._3_._peg_._463)

5. ATP:(R)-glycerate 3-phosphotransferase, EC 2.7.1.31
   ATP + Glycerate ⇌ ADP + H+ + 3-Phosphoglycerate  (cytosol)
   Genes: 644042_._3_._peg_._2647

6. 3-Phospho-D-glycerate:NAD+ 2-oxidoreductase, EC 1.1.1.95
   NAD + 3-Phosphoglycerate ⇌ NADH + H+ + 3-Phosphonooxypyruvate  (cytosol)
   Genes: 644042_._3_._peg_._186 or 644042_._3_._peg_._2261

7. 3-Phosphoserine:2-oxoglutarate aminotransferase, EC 2.6.1.52
   2-Oxoglutarate + phosphoserine ⇌ L-Glutamate + 3-Phosphonooxypyruvate  (cytosol)
   Genes: 644042_._3_._peg_._187

8. D-Glycerate:NADP+ 2-oxidoreductase, EC 1.1.1.79, 1.1.1.81
   NADP + Glycerate ⇌ NADPH + H+ + Hydroxypyruvate  (cytosol)
   Genes: 644042_._3_._peg_._647 or 644042_._3_._peg_._647

9. D-Glycerate:NAD+ 2-oxidoreductase, EC 1.1.1.26, 1.1.1.29, 1.1.1.81
   NAD + Glycerate ⇌ NADH + H+ + Hydroxypyruvate  (cytosol)
   Genes: 644042_._3_._peg_._647 or 644042_._3_._peg_._647 or 644042_._3_._peg_._647

10. ATP:L-homoserine O-phosphotransferase, EC 2.7.1.39
   ATP + L-Homoserine ⇌ ADP + H+ + O-Phospho-L-homoserine  (cytosol)
   Genes: 644042_._3_._peg_._464

11. O-phospho-L-homoserine phosphate-lyase (adding water;L-threonine-forming), EC 4.2.3.1, 4.2.99.2
   H2O + O-Phospho-L-homoserine → Phosphate + L-Threonine  (cytosol)
   Genes: 644042_._3_._peg_._2233

12. L-Arginine:glycine amidinotransferase, EC 2.1.4.1
   Glycine + L-Arginine ⇌ Ornithine + Glycocyamine  (cytosol)
   Genes: 644042_._3_._peg_._2106 or 644042_._3_._peg_._2853

13. rxn12191, EC 1.1.1.-, 1.1.1.1
   NADP + Choline ⇌ NADPH + H+ + Betaine aldehyde  (cytosol)
   Genes: 644042_._3_._peg_._1404 or 644042_._3_._peg_._2330 or 644042_._3_._peg_._2458 or 644042_._3_._peg_._288 or 644042_._3_._peg_._2954

14. choline dehydrogenase, EC 1.1.1.1
   NAD + Choline ⇌ NADH + H+ + Betaine aldehyde  (cytosol)
   Genes: 644042_._3_._peg_._1404 or 644042_._3_._peg_._2330 or 644042_._3_._peg_._2458 or 644042_._3_._peg_._288 or 644042_._3_._peg_._2954

15. L-cystathionine cysteine-lyase (deaminating; 2-oxobutanoate-forming), EC 4.4.1.1
   H2O + Cystathionine → NH3 + L-Cysteine + 2-Oxobutyrate  (cytosol)
   Genes: 644042_._3_._peg_._223

16. L-serine hydro-lyase (adding hydrogen sulfide, L-cysteine-forming), EC 4.2.1.22
   L-Serine + H+ + H2S ⇌ H2O + L-Cysteine  (cytosol)
   Genes: 644042_._3_._peg_._224

17. D-serine ammonia-lyase, EC 4.3.1.18
   D-Serine → NH3 + Pyruvate  (cytosol)
   Genes: 644042_._3_._peg_._2249

18. L-serine ammonia-lyase, EC 4.2.1.13, 4.3.1.17, 4.3.1.19
   L-Serine → NH3 + Pyruvate  (cytosol)
   Genes: 644042_._3_._peg_._403 and 644042_._3_._peg_._404

19. 5,10-Methylenetetrahydrofolate:glycine hydroxymethyltransferase, EC 2.1.2.1
   H2O + Glycine + 5-10-Methylenetetrahydrofolate ⇌ L-Serine + Tetrahydrofolate  (cytosol)
   Genes: 644042_._3_._peg_._1997

20. L-serine hydro-lyase [adding 1-C-(indol-3-yl)glycerol 3-phosphate; L-tryptophan and glyceraldehyde-3-phosphate-forming], EC 4.2.1.20
   L-Serine + Indoleglycerol phosphate → H2O + L-Tryptophan + Glyceraldehyde3-phosphate  (cytosol)
   Genes: 644042_._3_._peg_._1397 and 644042_._3_._peg_._1398

21. S-aminomethyldihydrolipoylprotein:(6S)-tetrahydrofolate aminomethyltransferase (ammonia-forming), EC 2.1.2.10
   Tetrahydrofolate + S-Aminomethyldihydrolipoylprotein → NH3 + 5-10-Methylenetetrahydrofolate + Dihydrolipolprotein  (cytosol)
   Genes: 644042_._3_._peg_._2201

Genes: 644042_._3_._peg_._403, 644042_._3_._peg_._404, 644042_._3_._peg_._1942, 644042_._3_._peg_._810, 644042_._3_._peg_._425, 644042_._3_._peg_._2647, 644042_._3_._peg_._1997, 644042_._3_._peg_._2058, 644042_._3_._peg_._463, 644042_._3_._peg_._2084, 644042_._3_._peg_._647, 644042_._3_._peg_._464, 644042_._3_._peg_._2106, 644042_._3_._peg_._2853, 644042_._3_._peg_._1404, 644042_._3_._peg_._2330, 644042_._3_._peg_._2458, 644042_._3_._peg_._288, 644042_._3_._peg_._2954, 644042_._3_._peg_._2233, 644042_._3_._peg_._224, 644042_._3_._peg_._186, 644042_._3_._peg_._2261, 644042_._3_._peg_._2201, 644042_._3_._peg_._223, 644042_._3_._peg_._2249, 644042_._3_._peg_._1397, 644042_._3_._peg_._1398, 644042_._3_._peg_._187

Subsystem: Glycine, serine and threonine metabolism